GintestinalisAssemblageBGS (maureencarey/paradigm): Exchange and demand reactions
Organism: an organism or community that the file does not name
186 reactions.

Boundary reactions, extracellular, both ways: N-Acetyl-D-mannosamine; D-Alanyl-D-alanine; CO2; Copper; L-Cysteine; Dodecanoate (n-C12:0); Phosphoethanolamine KDO(2)-lipid (A); Iron (Fe3+); Fe(III)dicitrate; D-Glucosamine; Hydrogen peroxide; Myo-Inositol; Isethionic acid; Potassium; Maltotriose; Maltotetraose; Sodium; (O16 antigen)x4 core oligosaccharide lipid A; Protoheme C34H30FeN4O4; Putrescine; D-Sorbitol; Taurine C2H7NO3S; L-Threonine; Tetradecanoate (n-C14:0); Zinc; N-Acetyl-D-glucosamine; N-Acetylmuramate; Acetate; H+; N,N'-diacetylchitobiose; Cold adapted KDO(2)-lipid (A); Core oligosaccharide lipid A diphosphate; L-Carnitine; Enterochelin; Reduced glutathione; L-Histidine; L-Isoleucine; L-Lysine; Maltohexaose; Maltopentaose; Magnesium; D-Mannitol; Manganese; Molybdate; Nitrate; Octadecenoate (n-C18:1); Ornithine; Phosphate; Sulfate; Trehalose; KDO(2)-lipid IV(A); H2O; Ergosterol; Hexadecanoate (n-C16:0); Hexadecenoate (n-C16:1); Octadecanoate (n-C18:0); Maltose; O2; L-Proline; Sulfite; Zymosterol; D-Fructose; D-Glucose; Ammonium; Sucrose; 3 Nitrotyramine; Spermidine; Choline sulfate; Bicarbonate; D-Xylose; Thiosulfate; Calcium; L-Arginine; D-Methionine; Fe2+; Taurocholic acid; L-Alanine; L-Glutamine; Glycine betaine; L-Leucine; D-Mannose; L-Valine; Nickel; Pullulan (n=1200 repeat units, alpha-1,4 and alph-1,6 bounds); Phosphatidylethanolamine (18:0/18:2(9Z,12Z)); Phosphatidylethanolamine (18:1(11Z)/18:2(9Z,12Z)); Phosphatidylethanolamine (18:1(11Z)/18:3(5Z,9Z,12Z)); Phosphatidylethanolamine (18:1(9Z)/18:1(9Z)); Phosphatidylethanolamine (18:1(9Z)/18:4(5Z,9Z,12Z,15Z)); Phosphatidylglycerophosphate (1-(11Z)-octadecenoyl,2-hexadecanoyl, 18:1(11Z)/16:0); R Acetoin; Cadmium; Crotonobetaine; ARSENOBETAINE C5H11AsO2; L-Methionine; Proline betaine; Decanoate (n-C10:0); L-Ascorbate; Galactitol; 2(alpha-D-Mannosyl)-D-glycerate; Butanesulfonate; Choline; D-Carnitine; (enterobacterial common antigen)x4 core oligosaccharide lipid A; Hexanoate (n-C6:0); Core oligosaccharide lipid A; KDO(2)-lipid (A); Octanoate (n-C8:0); Tungstate; Fecosterol; Salmochelin-S4; 1' Phosphoethanolamin lipidIVa; Chromate; Starch n=1200 repeat units (300 repeat units amylose, 900 repeat units amylopectin, corresponds to potatoe starch); 1-Phosphatidyl-D-myo-inositol (1-(9Z)-octadecenoyl,2-hexadecanoyl, 18:1(9Z)/16:0); Phosphatidylethanolamine (18:0/18:1(9Z)); Phosphatidylethanolamine (18:1(9Z)/18:2(9Z,12Z)); Phosphatidylglycerol (1-(11Z)-octadecenoyl,2-hexadecanoyl, 18:1(11Z)/16:0); Phosphatidylglycerol (1-(9Z)-octadecenoyl,2-hexadecanoyl, 18:1(9Z)/16:0); Phosphatidylglycerophosphate (1-(9Z)-octadecenoyl,2-hexadecanoyl, 18:1(9Z)/16:0); Arbutin; Ferrichrome C24H38FeN9O11; Oxidized glutathione; Tetradecenoate (n-C14:1); 4-Amino-4-deoxy-L-arabinose modified core oligosaccharide lipid A; Episterol; Co2+; Phosphatidylethanolamine (18:0/18:3(5Z,9Z,12Z)); Phosphatidylethanolamine (18:0/18:4(5Z,9Z,12Z,15Z)); Phosphatidylethanolamine (18:1(11Z)/18:1(9Z)); Phosphatidylethanolamine (18:1(11Z)/18:4(5Z,9Z,12Z,15Z)); Phosphatidylethanolamine (18:2(9Z,12Z)/18:3(5Z,9Z,12Z)); Ferroxamine C25H46FeN6O8; 1,4-alpha-D-glucan; Lanosterol; Chitobiose; 1-Phosphatidyl-D-myo-inositol (1-(11Z)-octadecenoyl,2-hexadecanoyl, 18:1(11Z)/16:0); Phosphatidylethanolamine (18:1(9Z)/18:3(5Z,9Z,12Z)); protein; Asparaginyl-Phenylalanyl-Aspartate; Asparaginyl-Asparaginyl-Arginine; AMP; Tryptophanyl-Aspartyl-Aspartate; ADPribose; Nicotinamide adenine dinucleotide; Asparaginyl-Tyrosyl-Phenylalanine.

Boundary reactions, periplasm, both ways: 1,2-ditetradec-7-enoyl-sn-glycerol 3-phosphate; Phosphatidylserine (didodecanoyl, n-C12:0); 4 Hydroxy 3 Nitro Phenylacetaldehyde; Phosphatidylserine (dihexadecanoyl, n-C16:0); 1,2-ditetradecanoyl-sn-glycerol 3-phosphate; 1,2-dihexadecanoyl-sn-glycerol 3-phosphate; Phosphatidylserine (ditetradec-7-enoyl, n-C14:1); Phosphatidylserine (dihexadec-9-enoyl, n-C16:1); Periplasmic lipid A binding protein; 1' Phosphoethanolamin lipidIVa; Phosphatidylethanolamine (ditetradecanoyl, n-C14:0); Phosphatidylethanolamine (dihexadecanoyl, n-C16:0); Phosphatidylglycerol (dihexadecanoyl, n-C16:0); Phosphatidylethanolamine (dihexadec-9enoyl, n-C16:1); Phosphatidylglycerophosphate (didodecanoyl, n-C12:0); Phosphatidylglycerol (didodecanoyl, n-C12:0); Phosphatidylglycerophosphate (ditetradec-7-enoyl, n-C14:1); Phosphatidylglycerol (ditetradecanoyl, n-C14:0); Phosphatidylglycerol (dioctadec-11-enoyl, n-C18:1); Phosphatidylglycerophosphate (dihexadec-9-enoyl, n-C16:1); Phosphatidylglycerophosphate (dioctadecanoyl, n-C18:0); 1,2-didodecanoyl-sn-glycerol 3-phosphate; 1,2-dioctadecanoyl-sn-glycerol 3-phosphate; 1,2-dioctadec-11-enoyl-sn-glycerol 3-phosphate; Phosphatidylethanolamine (didodecanoyl, n-C12:0); Phosphatidylethanolamine (dioctadecanoyl, n-C18:0); Phosphatidylethanolamine (dioctadec-11-enoyl, n-C18:1); Phosphatidylglycerol (ditetradec-7-enoyl, n-C14:1); Phosphatidylglycerol (dioctadecanoyl, n-C18:0); Phosphatidylglycerophosphate (ditetradecanoyl, n-C14:0); 1,2-dihexadec-9-enoyl-sn-glycerol 3-phosphate; Phosphatidylethanolamine (ditetradec-7-enoyl, n-C14:1); Phosphatidylglycerol (dihexadec-9-enoyl, n-C16:1); Phosphatidylglycerophosphate (dihexadecanoyl, n-C16:0); Phosphatidylglycerophosphate (dioctadec-11-enoyl, n-C18:1); Heptosyl-glucosyl-heptosyl-heptosyl-kdo2-lipidA; Heptosyl-glucosyl-heptosyl-heptosyl-kdo2-lipidA (glucosediamine); Phosphatidylserine (dioctadec-11-enoyl, n-C18:1); Phosphatidylserine (ditetradecanoyl, n-C14:0); Phosphatidylserine (dioctadecanoyl, n-C18:0).